Path2Models BMID000000142182: Carbon fixation pathways in prokaryotes
Organism: Mesorhizobium australicum (strain LMG 24608 / HAMBI 3006 / WSM2073)
30 reactions and 64 genes.
The model assigns no subsystems; reactions are grouped by the KEGG pathway of their KEGG reaction, so a group may be only a fragment of its pathway. Arrows are two-way because the pipeline did not curate directions.

reaction | equation | compartment | EC | gene rule | PMID
Succinate:CoA ligase (ADP-forming) | ADP + phosphate + succinyl-CoA(5-) ⇌ CoA + succinate(2-) + ATP | intracellular | 6.2.1.4, 6.2.1.5 | sucC or sucD | -
Succinate:(acceptor) oxidoreductase | H(+) + succinate(2-) + FAD ⇌ H(+) + FADH2 + fumarate(2-) | intracellular | 1.3.5.1, 1.3.99.1 | sdhC or sdhD or sdhA or MESAU_RS05360 | -
(S)-malate hydro-lyase (fumarate-forming) | H2O + fumarate(2-) ⇌ (S)-malate | intracellular | 4.2.1.2 | fumC or MESAU_RS27945 | -
(S)-malate:NAD+ oxidoreductase | H(+) + NADH(2-) + oxaloacetate ⇌ NAD(+) + (S)-malate | intracellular | 1.1.1.299, 1.1.1.37, 1.1.1.38 | mdh | -
succinyl-CoA:malate CoA-transferase | succinyl-CoA(5-) + (S)-malate ⇌ (S)-malyl-CoA + succinate(2-) | intracellular | 2.8.3.- | sucD or MESAU_RS17450 or sucC or sucD | -
(S)-3-Hydroxybutanoyl-CoA:NAD+ oxidoreductase | H(+) + NADH(2-) + acetoacetyl-CoA(4-) ⇌ (S)-3-hydroxybutanoyl-CoA(4-) + NAD(+) | intracellular | 1.1.1.157, 1.1.1.211, 1.1.1.35 | MESAU_RS05585 or MESAU_RS29370 or MESAU_RS08035 or fhmpcd1 | -
(S)-3-Hydroxybutanoyl-CoA hydro-lyase | H2O + crotonoyl-CoA(4-) ⇌ (S)-3-hydroxybutanoyl-CoA(4-) | intracellular | 4.2.1.-, 4.2.1.116, 4.2.1.17, 4.2.1.55 | MESAU_RS29370 or MESAU_RS29540 | -
5-methyltetrahydrofolate:NAD+ oxidoreductase | H(+) + NADH(2-) + (6R)-5,10-methylenetetrahydrofolate ⇌ 5-methyltetrahydrofolate(2-) + NAD(+) | intracellular | 1.5.1.20 | MESAU_RS04650 or metF | -
isocitrate hydro-lyase (cis-aconitate-forming) | H2O + cis-aconitate(3-) ⇌ isocitrate(3-) | intracellular | 4.2.1.3 | acnA | -
Isocitrate:NADP+ oxidoreductase (decarboxylating) | CO(2) + 2-oxoglutarate + NADPH ⇌ NADP(+) + isocitrate(3-) | intracellular | 1.1.1.42 | MESAU_RS21630 | -
3-oxopropanoate:NADP+ oxidoreductase (CoA-malonylating) | H(+) + malonyl-CoA(5-) + NADPH ⇌ CoA + 3-oxopropanoate + NADP(+) | intracellular | 1.2.1.-, 1.2.1.18, 1.2.1.75 | MESAU_RS06245 | -
5,10-methylenetetrahydrofolate:NADP+ oxidoreductase | (6R)-5,10-methylenetetrahydrofolate + NADP(+) ⇌ (6R)-5,10-methenyltetrahydrofolate + NADPH | intracellular | 1.5.1.5 | folD or MESAU_RS13000 | -
5,10-Methenyltetrahydrofolate 5-hydrolase (decyclizing) | H2O + (6R)-5,10-methenyltetrahydrofolate ⇌ H(+) + 10-formyltetrahydrofolate(2-) | intracellular | 3.5.4.9, 6.3.4.3 | folD or MESAU_RS13000 | -
Formate:tetrahydrofolate ligase (ADP-forming) | ATP + formate + (6S)-5,6,7,8-tetrahydrofolate ⇌ 10-formyltetrahydrofolate(2-) + ADP + phosphate | intracellular | 3.5.4.9, 6.3.4.3 | MESAU_RS10560 or purH or purN | -
formate:NADP+ oxidoreductase | formate + NADP(+) ⇌ CO(2) + NADPH | intracellular | 1.2.1.2, 1.2.1.43 | MESAU_RS00670 or MESAU_RS00675 or fdhF or MESAU_RS00690 | -
pyruvate:ferredoxin 2-oxidoreductase (CoA-acetylating) | H(+) + CO(2) + reduced ferredoxin + acetyl-CoA(4-) ⇌ CoA + oxidized ferredoxin + pyruvate | intracellular | 1.2.7.-, 1.2.7.1 | lpdA or lpdA or MESAU_RS07485 or MESAU_RS07490 or MESAU_RS07495 or MESAU_RS10420 or lpdA or MESAU_RS20380 or MESAU_RS20385 or pdhA | -
2-oxoglutarate:ferredoxin oxidoreductase (decarboxylating) | 2 H(+) + CO(2) + 2 reduced ferredoxin + succinyl-CoA(5-) ⇌ CoA + 2 oxidized ferredoxin + 2-oxoglutarate | intracellular | 1.2.7.3 | lpdA or MESAU_RS05230 or odhB or lpdA or lpdA | -
Pyruvate:carbon-dioxide ligase (ADP-forming) | pyruvate + ATP + bicarbonate ⇌ H(+) + oxaloacetate + ADP + phosphate | intracellular | 6.4.1.1 | pyc | -
acetyl-CoA:oxaloacetate C-acetyltransferase [(pro-S)-carboxymethyl-forming, ADP-phosphorylating] | CoA + citrate + ATP ⇌ acetyl-CoA(4-) + oxaloacetate + ADP + phosphate | intracellular | 2.3.3.8, 4.1.3.6 | MESAU_RS06740 or MESAU_RS09020 or gltA or MESAU_RS05090 or MESAU_RS17455 or MESAU_RS18605 or MESAU_RS27965 | -
Acetate:CoA ligase (AMP-forming) | diphosphate(3-) + AMP + acetyl-CoA(4-) ⇌ CoA + acetate + ATP | intracellular | 6.2.1.1 | acs or MESAU_RS15070 | -
Acetyl-CoA:acetyl-CoA C-acetyltransferase | CoA + acetoacetyl-CoA(4-) ⇌ 2 acetyl-CoA(4-) | intracellular | 2.3.1.16, 2.3.1.9 | MESAU_RS06730 or MESAU_RS24275 or MESAU_RS29375 | -
Acetyl-CoA:carbon-dioxide ligase (ADP-forming) | H(+) + malonyl-CoA(5-) + ADP + phosphate ⇌ acetyl-CoA(4-) + ATP + bicarbonate | intracellular | 6.4.1.2 | accD or MESAU_RS07685 or accB or accC | -
Propanoyl-CoA:carbon-dioxide ligase (ADP-forming) | H(+) + (S)-methylmalonyl-CoA(5-) + ADP + phosphate ⇌ ATP + bicarbonate + propionyl-CoA(4-) | intracellular | 6.4.1.3 | MESAU_RS18730 or MESAU_RS20510 | -
phosphate:oxaloacetate carboxy-lyase (adding phosphate;phosphoenolpyruvate-forming) | H(+) + oxaloacetate + phosphate ⇌ CO(2) + H2O + phosphoenolpyruvate | intracellular | 4.1.1.31 | MESAU_RS01895 | -
ATP:pyruvate,phosphate phosphotransferase | pyruvate + ATP + phosphate ⇌ H(+) + diphosphate(3-) + AMP + phosphoenolpyruvate | intracellular | 2.7.9.1 | ppdK | -
ATP:pyruvate,water phosphotransferase | H2O + pyruvate + ATP ⇌ 2 H(+) + AMP + phosphoenolpyruvate + phosphate | intracellular | 2.7.9.2 | pyk | -
citrate hydro-lyase (cis-aconitate-forming) | H2O + cis-aconitate(3-) ⇌ citrate | intracellular | 4.2.1.3, 4.2.1.4 | acnA | -
(R)-Methylmalonyl-CoA CoA-carbonylmutase | succinyl-CoA(5-) ⇌ (R)-methylmalonyl-CoA(5-) | intracellular | 5.4.99.2 | MESAU_RS24240 or scpA | -
Methylmalonyl-CoA epimerase | (R)-methylmalonyl-CoA(5-) ⇌ (S)-methylmalonyl-CoA(5-) | intracellular | 5.1.99.1 | mce | -
3-Hydroxypropionyl-CoA hydro-lyase | H2O + acryloyl-CoA(4-) ⇌ 3-hydroxypropanoyl-CoA(4-) | intracellular | 4.2.1.116, 4.2.1.17 | MESAU_RS29370 or MESAU_RS29540 | -